One subsystem of Generated by homology with MetaCyc database (JunGeng/Microbiota-D3), a genome-scale metabolic model of [Ruminococcus] lactaris ATCC 29176: 3 reactions and 2 genes.

1. GTP pyrophosphokinase, EC 2.7.6.5
   ATP + GTP => AMP + pppGpp  (system)
   Genes: NQ541_RS09150 [WP_023921137.1]

2. GDP diphosphokinase;GDP pyrophosphokinase, EC 2.7.6.5
   ATP + GDP => AMP + ppGpp  (system)
   Genes: NQ541_RS09150 [WP_023921137.1]

3. GDP kinase, EC 2.7.4.6
   ATP + GDP => ADP + GTP  (system)
   Genes: NQ541_RS02055 [WP_005613020.1]

Subsystem: ppGpp biosynthesis